A KEGG organism pathway
Organism: Acidovorax sp. JMULE5 (Prokaryotes > Bacteria > Betaproteobacteria > Acidovorax)
The steps and any description are KEGG's general ones. This genome's genes are matched to them by orthology.
Only part of this genome's gene assignments is listed here.

Reactions
  5-Oxoproline => L-Glutamate. ATP + 5-Oxoproline + 2 H2O <=> ADP + Orthophosphate + L-Glutamate (R00251, EC 3.5.2.9). Catalysed by 5-oxoprolinase (ATP-hydrolysing): EXV95_03485.
  Glutathione => Glutathione disulfide. Hydrogen peroxide + 2 Glutathione <=> Glutathione disulfide + 2 H2O (R00274, EC 1.11.1.9). Catalysed by glutathione peroxidase: EXV95_15590.
  Glutathione => Glutathione disulfide. 2 Glutathione + ROOH <=> Glutathione disulfide + H2O + ROH (R12578, EC 1.11.1.27). Catalysed by glutaredoxin/glutathione-dependent peroxiredoxin: EXV95_18430.
  NADP+ => NADPH. beta-D-Glucose 6-phosphate + NADP+ <=> D-Glucono-1,5-lactone 6-phosphate + NADPH + H+ (R02736, EC 1.1.1.363, 1.1.1.49). Catalysed by glucose-6-phosphate 1-dehydrogenase: zwf (EXV95_21480).

Name of this pathway: Glutathione metabolism - Acidovorax sp. JMULE5
KEGG pathway aciv00480
Class: Metabolism > Metabolism of other amino acids
